Vitamin B6 metabolism in Coprococcus nov ERR2230098
Subsystem of AGORA2 Coprococcus nov ERR2230098, a genome-scale metabolic model of Coprococcus nov ERR2230098, version 2.01. It holds 7 reactions and 5 genes.

- D-Erythrose 4-phosphate + H2O + NAD+ <=> 4-Phospho-D-erythronate + 2 H+ + NADH in the cytosol. Erythrose 4-phosphate dehydrogenase (EC 1.2.1.72), encoded by ERR2230098.contigs.RAST.CDS.633. MetaNetX MNXR1822.
- Glyceraldehyde 3-phosphate + L-glutamine + D-ribulose 5-phosphate(2-) => L-glutamate + 3 H2O + H+ + phosphate + Pyridoxal 5-phosphate in the cytosol. Pyridoxine biosynthesis glutamine amidotransferase (EC 2.4.2.-), encoded by ERR2230098.contigs.RAST.CDS.1816. MetaNetX MNXR79873.
- L-glutamate + 2-Oxo-3-hydroxy-4-phosphobutanoate <=> 2-Oxoglutarate + O-Phospho-4-hydroxy-L-threonine in the cytosol. O-Phospho-4-hydroxy-L-threonine:2-oxoglutarate aminotransferase (EC 2.6.1.52), encoded by ERR2230098.contigs.RAST.CDS.999. MetaNetX MNXR32039.
- H2O + O-Phospho-4-hydroxy-L-threonine => 4-Hydroxy-L-threonine + phosphate in the cytosol. 4-Hydroxy-L-threonine synthase (EC 4.2.3.1), encoded by ERR2230098.contigs.RAST.CDS.2145. MetaNetX MNXR239.
- ATP + Pyridoxamine => ADP + H+ + Pyridoxamine 5-phosphate in the cytosol. Pyridoxamine Kinase (EC 2.7.1.35), encoded by ERR2230098.contigs.RAST.CDS.2010. Rhea 25107; KEGG R02493; MetaNetX MNXR103357.
- ATP + Pyridoxal => ADP + H+ + Pyridoxal 5-phosphate in the cytosol. Pyridoxal Kinase (EC 2.7.1.35), encoded by ERR2230098.contigs.RAST.CDS.2010. Rhea 10227; KEGG R00174; MetaNetX MNXR103361.
- ATP + Pyridoxine => ADP + H+ + Pyridoxine 5-phosphate in the cytosol. Pyridoxine Kinase (EC 2.7.1.35), encoded by ERR2230098.contigs.RAST.CDS.2010. Rhea 25111; KEGG R01909; MetaNetX MNXR103362.

Genes: ERR2230098.contigs.RAST.CDS.2145, ERR2230098.contigs.RAST.CDS.633, ERR2230098.contigs.RAST.CDS.999, ERR2230098.contigs.RAST.CDS.1816, ERR2230098.contigs.RAST.CDS.2010